Inositol phosphate metabolism in Streptococcus oralis ATCC 35037
Subsystem of AGORA2 Streptococcus oralis ATCC 35037, a genome-scale metabolic model of Streptococcus oralis ATCC 35037, version 2.01. It holds 6 reactions and 5 genes.

- ATP + myo-inositol 1,3,4,6-tetrakisphosphate(8-) -> ADP + proton + myo-inositol 1,3,4,5,6-pentakisphosphate(10-) in the cytosol. ATP:1D-Myo-Inositol-1, 3, 4, 6-Tetrakisphosphate 5-Phosphotransferase (EC 2.7.1.140), encoded by EL140_RS04200 or HMPREF8579_RS05235. Rhea 12720; KEGG R03478.
- Water + myo-inositol hexakisphosphate(12-) <-> myo-inositol 1,3,4,5,6-pentakisphosphate(10-) + hydrogenphosphate in the cytosol. myo-Inositol-hexakisphosphate 6-phosphohydrolase, encoded by HMPREF8579_RS06005.
- Water + 1D-myo-inositol 1-phosphate(2-) -> myo-inositol + hydrogenphosphate in the cytosol. Myo-Inositol 1-Phosphatase (EC 3.1.3.25), encoded by HMPREF8579_RS07100. Rhea 27673; KEGG R01185; MetaNetX MNXR101570.
- Water + 1D-myo-inositol 3-phosphate(2-) -> myo-inositol + hydrogenphosphate in the cytosol. Myo-Inositol 3-Phosphatase (EC 3.1.3.25), encoded by HMPREF8579_RS07100. Rhea 30742; KEGG R01187; MetaNetX MNXR101574.
- Water + 1D-myo-inositol 4-phosphate(2-) -> myo-inositol + hydrogenphosphate in the cytosol. Myo-Inositol 4-Phosphatase (EC 3.1.3.25), encoded by HMPREF8579_RS07100. Rhea 30738; KEGG R01186; MetaNetX MNXR101579.
- ATP + 1-phosphatidyl-1D-myo-inositol 4-phosphate(3-) <-> ADP + proton + phosphatidylinositol 4,5-bisphosphate in the cytosol. ATP:1-phosphatidyl-1D-myo-inositol-4-phosphate 5-phosphotransferase, encoded by EL140_RS06005.